Glycolate metabolism in an organism or community that the file does not name
Subsystem of CLasA4_BM7 (cristalzucsd/Liberibacter), a genome-scale metabolic model of an organism or community that the file does not name. It holds 3 reactions and 3 genes.

1. Glycolate oxidase, EC 1.1.3.15
   O2 + Glycolate -> Hydrogen peroxide + Glyoxylate  (cytosol)
   Genes: VBICanLib130745_0484

2. Glyoxalate carboligase, EC 4.1.1.47
   H+ + 2 Glyoxylate -> CO2 + 2-Hydroxy-3-oxopropanoate  (cytosol)
   Genes: VBICanLib130745_0192

3. Tartronate semialdehyde reductase, EC 1.1.1, 1.1.1.60
   H+ + NADH + 2-Hydroxy-3-oxopropanoate <-> NAD+ + (R)-Glycerate  (cytosol)
   Genes: VBICanLib130745_0528

Genes: VBICanLib130745_0192, VBICanLib130745_0484, VBICanLib130745_0528